Saccharomyces cerevisiae-M-839.6428285154686 (SandraCastilloPriego/CarveFungi): genome-scale metabolic model of Saccharomyces cerevisiae
File Saccharomyces cerevisiae-M-839.6428285154686.sbml in the GitHub repository SandraCastilloPriego/CarveFungi.
Metabolic model of Saccharomyces cerevisiae-M. This model was reconstructed with CarveMe for Fungi.

The model has 1117 reactions, 914 metabolites and 472 genes. Metabolites by compartment: cytosol 558, mitochondrion 116, endoplasmic reticulum 94, peroxisome 58, extracellular 53, nucleus 19, lipid particle 16.
The model file names no subsystems; reactions are grouped by the subsystem or pathway that their identifiers have in BiGG, VMH, KEGG or MetaCyc, so a group may be only a fragment of its pathway.

Subsystems (reactions, genes):
- Reactions with no subsystem: 239, 77
- Transport: 218, 8
- Exchange and demand reactions: 60, 0
- Pyrimidine metabolism: 49, 20
- Purine metabolism: 45, 39
- Fatty acid biosynthesis: 29, 4
- Glycerophospholipid metabolism: 27, 12
- Glycine, serine and threonine metabolism: 24, 24
- Glycolysis / Gluconeogenesis: 21, 39
- Steroid biosynthesis: 20, 2
- Cysteine and methionine metabolism: 19, 20
- Aminoacyl-tRNA biosynthesis: 19, 16
- Alanine, aspartate and glutamate metabolism: 18, 31
- Phenylalanine, tyrosine and tryptophan biosynthesis: 15, 10
- Arginine and proline metabolism: 15, 11
- One carbon pool by folate: 14, 9
- Nicotinate and nicotinamide metabolism: 14, 12
- Inositol phosphate metabolism: 14, 11
- Porphyrin and chlorophyll metabolism: 12, 9
- Terpenoid backbone biosynthesis: 11, 7
- Pentose phosphate pathway: 11, 18
- Tryptophan metabolism: 11, 6
- Sphingolipid metabolism: 10, 5
- Glycerolipid metabolism: 10, 10
- Folate biosynthesis: 10, 6
- Riboflavin metabolism: 9, 8
- Fatty acid elongation: 9, 0
- Citrate cycle (TCA cycle): 9, 10
- Pantothenate and CoA biosynthesis: 8, 8
- Pyruvate metabolism: 8, 5
- Lysine biosynthesis: 8, 7
- Glutathione metabolism: 7, 8
- Valine, leucine and isoleucine biosynthesis: 7, 6
- Amino sugar and nucleotide sugar metabolism: 7, 10
- Histidine metabolism: 7, 6
- Thiamine metabolism: 7, 6
- Phenylalanine metabolism: 6, 8
- Carotenoid biosynthesis: 6, 0
- Ubiquinone and other terpenoid-quinone biosynthesis: 6, 6
- Valine, leucine and isoleucine degradation: 6, 2
- Fructose and mannose metabolism: 6, 6
- Glyoxylate and dicarboxylate metabolism: 5, 6
- Biosynthesis of unsaturated fatty acids: 5, 0
- Starch and sucrose metabolism: 5, 7
- beta-Alanine metabolism: 3, 5
- Sulfur metabolism: 3, 3
- Carbon fixation in photosynthetic organisms: 3, 5
- Streptomycin biosynthesis: 3, 3
- Nitrogen metabolism: 3, 1
- fatty acid elongation -- saturated: 3, 1
- superpathway of ergosterol biosynthesis I: 2, 0
- Butanoate metabolism: 2, 2
- Retinol metabolism: 2, 0
- Synthesis and degradation of ketone bodies: 2, 1
- ophiobolin F biosynthesis: 2, 0
- NAD/NADH phosphorylation and dephosphorylation: 2, 1
- Ether lipid metabolism: 2, 1
- (aminomethyl)phosphonate degradation: 2, 2
- pyruvate fermentation to acetoin III: 2, 3
- L-tryptophan degradation XI (mammalian, via kynurenine): 2, 0
- superpathway of branched chain amino acid biosynthesis: 1, 1
- Naphthalene degradation: 1, 0
- pyruvate fermentation to acetate and lactate I: 1, 4
- superpathway of cytosolic glycolysis (plants), pyruvate dehydrogenase and TCA cycle: 1, 3
- Fatty Acid Degradation: 1, 1
- N-Glycan biosynthesis: 1, 0
- L-tryptophan degradation VIII (to tryptophol): 1, 1
- sedoheptulose bisphosphate bypass: 1, 2
- inositol diphosphates biosynthesis: 1, 1
- Pentose and glucuronate interconversions: 1, 2
- tRNA splicing I: 1, 0
- superpathway of chorismate metabolism: 1, 1
- pyruvate fermentation to ethanol II: 1, 3

Biomass reaction BIOMASS - artificial: 0.253 (1->3)-beta-D-glucan 1 g [cytosol] + 0.048 ash 1 g [cytosol] + 60 ATP(4-) [cytosol] + 0.01 chitin 1 g [cytosol] + 0.005 DNA 1 g [cytosol] + 0.1 glycogen 1 g [cytosol] + 60 water [cytosol] + 0.07 Mannan [cytosol] + 0.075 lipid [cytosol] + 0.36 protein [cytosol] + 0.058 RNA 1 g [cytosol] + 0.001 sterol [endoplasmic reticulum] + 0.015 Trehalose 1 g [cytosol] + 0.0001 ferricytochrome c [cytosol] + 0.0001 ferrocytochrome c [cytosol] + 0.0001 retinoate [cytosol] + 0.0001 thiamine(+) triphosphate(4-) [cytosol] + 0.0001 riboflavin(1-) [cytosol] + 0.0001 biotinate [cytosol] + 0.0001 ubiquinone-6 [mitochondrion] + 0.0001 coenzyme A(4-) [cytosol] + 0.0001 (6S)-5,6,7,8-tetrahydrofolate [cytosol] => 60 ADP(3-) [cytosol] + biomass 1 gDCW [cytosol] + 60 H+ [cytosol] + 60 hydrogenphosphate [cytosol]